Amino Sugar and Nucleotide Sugar Metabolism I (SMP0439231)

Organism: Kluyvera ascorbata ATCC 33433
Category: Metabolite Pathway / Metabolic
Propagated by homology from SMP0000905

Description
The synthesis of amino sugars and nucleotide sugars starts with the phosphorylation of N-Acetylmuramic acid (MurNac) through its transport from the periplasmic space to the cytoplasm. Once in the cytoplasm, MurNac and water undergo a reversible reaction through a N-acetylmuramic acid 6-phosphate etherase, producing a D-lactic acid and N-Acetyl-D-Glucosamine 6-phosphate. This latter compound can also be introduced into the cytoplasm through a phosphorylating PTS permase in the inner membrane that allows for the transport of N-Acetyl-D-glucosamine from the periplasmic space. N-Acetyl-D-Glucosamine 6-phosphate can also be obtained from chitin dependent reactions. Chitin is hydrated through a bifunctional chitinase to produce chitobiose. This in turn gets hydrated by a beta-hexosaminidase to produce N-acetyl-D-glucosamine. The latter undergoes an atp dependent phosphorylation leading to the production of N-Acetyl-D-Glucosamine 6-phosphate. N-Acetyl-D-Glucosamine 6-phosphate is then be deacetylated in order to produce Glucosamine 6-phosphate through a N-acetylglucosamine-6-phosphate deacetylase. This compound can either be isomerized or deaminated into Beta-D-fructofuranose 6-phosphate through a glucosamine-fructose-6-phosphate aminotransferase and a glucosamine-6-phosphate deaminase respectively. Glucosamine 6-phosphate undergoes a reversible reaction to glucosamine 1 phosphate through a phosphoglucosamine mutase. This compound is then acetylated through a bifunctional protein glmU to produce a N-Acetyl glucosamine 1-phosphate. N-Acetyl glucosamine 1-phosphate enters the nucleotide sugar synthesis by reacting with UTP and hydrogen ion through a bifunctional protein glmU releasing pyrophosphate and a Uridine diphosphate-N-acetylglucosamine.This compound can either be isomerized into a UDP-N-acetyl-D-mannosamine or undergo a reaction with phosphoenolpyruvic acid through UDP-N-acetylglucosamine 1-carboxyvinyltransferase releasing a phosphate and a UDP-N-Acetyl-alpha-D-glucosamine-enolpyruvate. UDP-N-acetyl-D-mannosamine undergoes a NAD dependent dehydrogenation through a UDP-N-acetyl-D-mannosamine dehydrogenase, releasing NADH, a hydrogen ion and a UDP-N-Acetyl-alpha-D-mannosaminuronate, This compound is then used in the production of enterobacterial common antigens. UDP-N-Acetyl-alpha-D-glucosamine-enolpyruvate is reduced through a NADPH dependent UDP-N-acetylenolpyruvoylglucosamine reductase, releasing a NADP and a UDP-N-acetyl-alpha-D-muramate. The latter is also involved in the D-glutamine and D-glutamate metabolism.